Pentose and glucuronate interconversions in Peptostreptococcus anaerobius DSM 2949
Subsystem of AGORA2 Peptostreptococcus anaerobius DSM 2949, a genome-scale metabolic model of Peptostreptococcus anaerobius DSM 2949, version 2.01. It holds 3 reactions and 4 genes.
Reactions are grouped by the subsystem they have in other AGORA2 strains.

- L-Ribulose 5-phosphate <-> L-Xylulose 5-phosphate in the cytoplasm. L-ribulose-5-phosphate 3-epimerase, encoded by 1122950.3.452_38.peg. MetaNetX MNXR5347.
- H2O + 2 NAD+ + UDPglucose <-> 3 H+ + 2 NADH + UDP-D-glucuronate in the cytoplasm. UDPglucoseNAD+ oxidoreductase (EC 1.1.1.22), encoded by g.29656.CDS.995 or g.29656.CDS.216. MetaNetX MNXR70030.
- aldehydo-D-xylose <-> D-xylulose in the cytoplasm. xylose isomerase (EC 5.3.1.5), encoded by g.29656.CDS.1578. MetaNetX MNXR93714.

Genes: 1122950.3.452_38.peg, g.29656.CDS.995, g.29656.CDS.216, g.29656.CDS.1578